One subsystem of AGORA2 Lachnoclostridium nov ERR171281, a genome-scale metabolic model of Lachnoclostridium nov ERR171281, version 2.01: 18 reactions and 6 genes.
Reactions are grouped by the subsystem they have in other AGORA2 strains.

reaction | equation | compartment | EC | gene rule | PMID
Chorismate pyruvate lyase | chorismate → 4-hydroxybenzoate + Pyruvate | cytoplasm | 4.1.3.40 | - | -
Hydroxybenzoate octaprenyltransferase | 4-hydroxybenzoate + all-trans-Octaprenyl diphosphate → 3-Octaprenyl-4-hydroxybenzoate + Diphosphate | cytoplasm | 2.5.1.39 | - | -
Octaprenyl-hydroxybenzoate decarboxylase | 3-Octaprenyl-4-hydroxybenzoate + H+ → 2-Octaprenylphenol + CO2 | cytoplasm | 4.1.1.- | - | -
2-Octaprenylphenol hydroxylase (anaerobic) | 2-Octaprenylphenol + 2 ATP + 3 H2O + NAD+ → 2-Octaprenyl-6-hydroxyphenol + 2 ADP + 3 H+ + NADH + 2 phosphate | cytoplasm | - | - | -
2-octaprenyl-6-hydroxyphenol methylase | 2-Octaprenyl-6-hydroxyphenol + S-Adenosyl-L-methionine → 2-Octaprenyl-6-methoxyphenol + S-Adenosyl-L-homocysteine + H+ | cytoplasm | 2.1.1.222, 2.1.1.64 | - | -
2-octaprenyl-6-methoxyphenol hydroxylase (anaerobic) | 2-Octaprenyl-6-methoxyphenol + 2 ATP + 3 H2O + NAD+ → 2-Octaprenyl-6-methoxy-1,4-benzoquinol + 2 ADP + 3 H+ + NADH + 2 phosphate | cytoplasm | 1.14.13.- | - | -
2-Octaprenyl-6-methoxy-benzoquinol methylase | 2-Octaprenyl-6-methoxy-1,4-benzoquinol + S-Adenosyl-L-methionine → 2-Octaprenyl-3-methyl-6-methoxy- 1,4-benzoquinol + S-Adenosyl-L-homocysteine + H+ | cytoplasm | 2.1.1.201 | - | -
2-Octaprenyl-3-methyl-6-methoxy-1,4-benzoquinol hydroxylase (anaerobic) | 2-Octaprenyl-3-methyl-6-methoxy- 1,4-benzoquinol + 2 ATP + 3 H2O + NAD+ → 2-Octaprenyl-3-methyl-5-hydroxy-6-methoxy-1,4-benzoquinol + 2 ADP + 3 H+ + NADH + 2 phosphate | cytoplasm | 1.14.13.- | - | -
3-Dimethylubiquinonol 3-methyltransferase | 2-Octaprenyl-3-methyl-5-hydroxy-6-methoxy-1,4-benzoquinol + S-Adenosyl-L-methionine → S-Adenosyl-L-homocysteine + H+ + Ubiquinol-8 | cytoplasm | 2.1.1.64 | - | -
isochorismate synthase | chorismate ⇌ Isochorismate | cytoplasm | 5.4.99.6 | ERR171281.contigs.RAST.CDS.4960 or ERR171281.contigs.RAST.CDS.4960 | -
2-succinyl-5-enolpyruvyl-6-hydroxy-3-cyclohexene-1-carboxylic-acid synthase | 2-Oxoglutarate + H+ + Isochorismate → 2-Succinyl-5-enolpyruvyl-6-hydroxy-3-cyclohexene-1-carboxylate + CO2 | cytoplasm | 2.2.1.9 | ERR171281.contigs.RAST.CDS.4959 | -
2-succinyl-6-hydroxy-2,4-cyclohexadiene-1-carboxylate synthase | 2-Succinyl-5-enolpyruvyl-6-hydroxy-3-cyclohexene-1-carboxylate → 2-Succinyl-6-hydroxy-2,4-cyclohexadiene-1-carboxylate + Pyruvate | cytoplasm | 4.2.99.20 | ERR171281.contigs.RAST.CDS.4958 | -
O-succinylbenzoate-CoA synthase | 2-Succinyl-6-hydroxy-2,4-cyclohexadiene-1-carboxylate → H2O + o-Succinylbenzoate | cytoplasm | 4.2.1.- | ERR171281.contigs.RAST.CDS.3329 | -
o-succinylbenzoate-CoA ligase | ATP + CoA + o-Succinylbenzoate → AMP + Diphosphate + O-Succinylbenzoyl-CoA | cytoplasm | 6.2.1.26 | ERR171281.contigs.RAST.CDS.3328 | -
1,4-dihydroxy-2-naphthoyl-CoA synthase | H+ + O-Succinylbenzoyl-CoA → 1,4-Dihydroxy-2-naphthoyl-CoA + H2O | cytoplasm | - | ERR171281.contigs.RAST.CDS.4957 | -
naphthoate synthase | O-Succinylbenzoyl-CoA → CoA + 1,4-Dihydroxy-2-naphthoate | cytoplasm | 4.1.3.36 | ERR171281.contigs.RAST.CDS.4957 | -
1,4-dihydroxy-2-naphthoate octaprenyltransferase | 1,4-Dihydroxy-2-naphthoate + H+ + all-trans-Octaprenyl diphosphate → 2-Demethylmenaquinol 8 + CO2 + Diphosphate | cytoplasm | 2.5.1.74 | - | -
S-adenosylmethione:2-demthylmenaquinole methyltransferase (menaquinone 8) | 2-Demethylmenaquinol 8 + S-Adenosyl-L-methionine → S-Adenosyl-L-homocysteine + H+ + Menaquinol 8 | cytoplasm | 2.1.1.163 | - | -

Genes: ERR171281.contigs.RAST.CDS.4957, ERR171281.contigs.RAST.CDS.4960, ERR171281.contigs.RAST.CDS.4959, ERR171281.contigs.RAST.CDS.4958, ERR171281.contigs.RAST.CDS.3328, ERR171281.contigs.RAST.CDS.3329

Subsystem: Ubiquinone and other terpenoid-quinone biosynthesis